28189.7 (emmamglass/Bacterial_Pathogens_GENRE_Database): genome-scale metabolic model of Capnocytophaga cynodegmi
File 28189.7.sbml in the GitHub repository emmamglass/Bacterial_Pathogens_GENRE_Database.

The model has 1114 reactions, 1204 metabolites and 770 genes. Metabolites by compartment: cytosol 1161, extracellular 43.
The model file names no subsystems; reactions are grouped by the subsystem or pathway that their identifiers have in BiGG, VMH, KEGG or MetaCyc, so a group may be only a fragment of its pathway.

Subsystems (reactions, genes):
- Reactions with no subsystem: 144, 154
- Purine metabolism: 77, 88
- Pyrimidine metabolism: 62, 69
- Fatty acid biosynthesis: 45, 17
- Exchange and demand reactions: 44, 0
- Transport: 40, 0
- Porphyrin and chlorophyll metabolism: 23, 25
- Glycolysis / Gluconeogenesis: 23, 25
- Cysteine and methionine metabolism: 21, 20
- Ubiquinone and other terpenoid-quinone biosynthesis: 21, 16
- Aminoacyl-tRNA biosynthesis: 20, 24
- Glycine, serine and threonine metabolism: 19, 23
- Metabolism of xenobiotics by cytochrome P450: 19, 1
- Glycerophospholipid metabolism: 19, 11
- Galactose metabolism: 17, 16
- Amino sugar and nucleotide sugar metabolism: 17, 28
- Phenylalanine, tyrosine and tryptophan biosynthesis: 17, 22
- Alanine, aspartate and glutamate metabolism: 16, 22
- Nicotinate and nicotinamide metabolism: 15, 15
- Pentose phosphate pathway: 15, 16
- Lipopolysaccharide biosynthesis: 15, 15
- Valine, leucine and isoleucine degradation: 15, 12
- Folate biosynthesis: 14, 8
- Arginine and proline metabolism: 13, 16
- Pantothenate and CoA biosynthesis: 13, 14
- One carbon pool by folate: 13, 11
- Starch and sucrose metabolism: 12, 26
- Phenylalanine metabolism: 12, 13
- Fructose and mannose metabolism: 12, 15
- Citrate cycle (TCA cycle): 12, 15
- Fatty acid elongation: 12, 2
- Vitamin B6 metabolism: 11, 5
- Riboflavin metabolism: 10, 10
- Terpenoid backbone biosynthesis: 10, 7
- Valine, leucine and isoleucine biosynthesis: 9, 6
- Lysine biosynthesis: 9, 11
- Histidine metabolism: 8, 3
- Selenocompound metabolism: 7, 20
- Pentose and glucuronate interconversions: 7, 6
- Thiamine metabolism: 7, 9
- Chlorocyclohexane and chlorobenzene degradation: 7, 5
- Peptidoglycan biosynthesis: 7, 14
- Glycerolipid metabolism: 7, 11
- Biosynthesis of type II polyketide backbone: 7, 1
- Biotin metabolism: 6, 5
- Methane metabolism: 6, 7
- Glutathione metabolism: 6, 13
- Nitrogen metabolism: 6, 14
- Streptomycin biosynthesis: 6, 7
- Tryptophan metabolism: 6, 6
- Drug metabolism - other enzymes: 6, 7
- Steroid biosynthesis: 6, 1
- Pyruvate metabolism: 5, 9
- Sphingolipid metabolism: 5, 13
- Lysine degradation: 5, 4
- Limonene and pinene degradation: 5, 2
- Benzoate degradation: 5, 4
- alpha-Linolenic acid metabolism: 5, 2
- Primary bile acid biosynthesis: 5, 1
- Propanoate metabolism: 4, 5
- Toluene degradation: 4, 3
- Sulfur metabolism: 4, 4
- Inositol phosphate metabolism: 4, 4
- Tyrosine metabolism: 3, 3
- Arachidonic acid metabolism: 3, 3
- D-Glutamine and D-glutamate metabolism: 3, 4
- Monoterpenoid biosynthesis: 3, 1
- Glyoxylate and dicarboxylate metabolism: 3, 7
- beta-Alanine metabolism: 3, 3
- Nitrotoluene degradation: 3, 2
- Geraniol degradation: 3, 2
- Ether lipid metabolism: 3, 2
- Taurine and hypotaurine metabolism: 2, 3
- D-Alanine metabolism: 2, 3
- Phenylpropanoid biosynthesis: 2, 6
- Fatty Acid Degradation: 2, 4
- Carbon fixation in photosynthetic organisms: 2, 3
- Cyanoamino acid metabolism: 2, 5
- Penicillin and cephalosporin biosynthesis: 2, 2
- Lipoic acid metabolism: 2, 2
- Styrene degradation: 2, 3
- Xylene degradation: 2, 1
- Biosynthesis of type II polyketide products: 2, 1
- Fluorobenzoate degradation: 2, 2
- yersiniabactin biosynthesis: 2, 0
- lupanine biosynthesis: 2, 0
- Drug metabolism - cytochrome P450: 1, 1
- nylon-6 oligomer degradation: 1, 1
- enterobacterial common antigen biosynthesis: 1, 3
- Biosynthesis of unsaturated fatty acids: 1, 3
- molybdenum cofactor biosynthesis: 1, 3
- pyruvate fermentation to acetate and lactate I: 1, 5
- Glycosphingolipid biosynthesis - ganglio series: 1, 10
- N-Glycan biosynthesis: 1, 3
- Kdo transfer to lipid IVA III (Chlamydia): 1, 1
- fatty acid beta-oxidation II (peroxisome): 1, 3
- lactose degradation II: 1, 5
- Biosynthesis of ansamycins: 1, 2
- C5-Branched dibasic acid metabolism: 1, 2
- superpathway of seleno-compound metabolism: 1, 1
- Ethylbenzene degradation: 1, 1
- superpathway of (Kdo)2-lipid A biosynthesis: 1, 1
- superpathway of cytosolic glycolysis (plants), pyruvate dehydrogenase and TCA cycle: 1, 5
- Aminobenzoate degradation: 1, 2
- Linoleic acid metabolism: 1, 1
- Ascorbate and aldarate metabolism: 1, 1
- Caprolactam degradation: 1, 1
- Butirosin and neomycin biosynthesis: 1, 1
- Chloroalkane and chloroalkene degradation: 1, 2
- Tetracycline biosynthesis: 1, 1
- Butanoate metabolism: 1, 1
- Synthesis and degradation of ketone bodies: 1, 1
- cyanate degradation: 1, 1
- Polyketide sugar unit biosynthesis: 1, 1
- Zeatin biosynthesis: 1, 1
- lovastatin biosynthesis: 1, 0
- superpathway of chorismate metabolism: 1, 0
- superpathway of indole-3-acetate conjugate biosynthesis: 1, 0
- superpathway of fatty acid biosynthesis II (plant): 1, 0
- reactive oxygen species degradation: 1, 0
- L-proline biosynthesis II (from arginine): 1, 0
- nitrite-dependent anaerobic methane oxidation: 1, 0
- hydrogen production I: 1, 0

Biomass reaction Biomass Reaction: 0.4 Protein biosynthesis + 0.15 RNA transcription + 0.05 DNA replication + 0.05 Lipid + 0.2 Cofactor Pool + 20 H2O + 20 ATP => Biomass + 20 ADP + 20 Phosphate